Organism: Mus musculus
Category: Metabolic
Propagated by homology from PW044179

Description
A triglyceride (TG, triacylglycerol, TAG, or triacylglyceride) is an ester derived from glycerol and three fatty acids. Triglycerides are the main constituents of body fat in humans and other animals, as well as vegetable fat. They are also present in the blood to enable the bidirectional transference of adipose fat and blood glucose from the liver, and are a major component of human skin oils. (Wikipedia) De novo biosynthesis of triglycerides is also known as the phosphatidic acid pathway, and it is mainly associated with the liver and adipose tissue. All membrane-localized enzymes are coloured dark green in the image. First, dihydroxyacetone phosphate (or glycerone phosphate) from glycolysis is used by the cytosolic enzyme glycerol-3-phosphate dehydrogenase [NAD(+)] to synthesize sn-glycerol 3-phosphate. Second, the mitochondrial outer membrane enzyme glycerol-3-phosphate acyltransferase esterifies an acyl-group to the sn-1 position of sn-glycerol 3-phosphate to form 1-acyl-sn-glycerol 3-phosphate (lysophosphatidic acid or LPA). The next three steps are localized to the endoplasmic reticulum membrane. The enzyme 1-acyl-sn-glycerol-3-phosphate acyltransferase converts LPA into phosphatidic acid (1,2-diacyl-sn-glycerol 3-phosphate) by esterifying an acyl-group to the sn-2 position of the glycerol backbone. Next, magnesium-dependent phosphatidate phosphatase catalyzes the conversion of phosphatidic acid into diacylglycerol. Last, the enzyme diacylglycerol O-acyltransferase synthesizes triacylglycerol from diacylglycerol and a fatty acyl-CoA.

Proteins
Glycerol-3-phosphate dehydrogenase [NAD(+)], cytoplasmic (Gpd1, P13707)

Metabolites
Coenzyme A; DG(i-24:0/i-22:0/0:0); Dihydroxyacetone phosphate; Glycerol 3-phosphate; Hydrogen Ion; Isodocosanoyl-CoA; Isotetracosanoyl-CoA; LysoPA(i-24:0/0:0); NAD; NADH; Octanoyl-CoA; PA(i-24:0/i-22:0); Phosphate; TG(i-24:0/i-22:0/8:0); Water

Reactions among these elements
1. Dihydroxyacetone phosphate + NADH => Glycerol 3-phosphate + NAD; catalyst: Glycerol-3-phosphate dehydrogenase [NAD(+)], cytoplasmic (Gpd1)
2. Isotetracosanoyl-CoA + Glycerol 3-phosphate => Coenzyme A + LysoPA(i-24:0/0:0); catalyst: Glycerol-3-phosphate acyltransferase (Gpam)
3. LysoPA(i-24:0/0:0) + Isodocosanoyl-CoA => Coenzyme A + PA(i-24:0/i-22:0); catalyst: 1-Acyl-sn-glycerol-3-phosphate acyltransferase
4. PA(i-24:0/i-22:0) + Water => DG(i-24:0/i-22:0/0:0) + Phosphate; catalyst: Phosphatidate phosphatase
5. DG(i-24:0/i-22:0/0:0) + Octanoyl-CoA => TG(i-24:0/i-22:0/8:0) + Coenzyme A; catalyst: Diacylglycerol O-acyltransferase

Pathway: De Novo Triacylglycerol Biosynthesis TG(i-24:0/i-22:0/8:0) (PW151768)